One subsystem of ftINIT_iMiceBrain (BaloniLab/iMiceBrain), a genome-scale metabolic model of Mus musculus: 3 reactions and 3 genes.

reaction | equation | compartment | EC | gene rule | PMID
D-Alanine transport to perixosome | D-Alanine [cytoplasm] => D-Alanine [peroxisome] | several | - | - | -
D-Alanine Oxidase (x) | Oxygen + Water + D-Alanine => Hydrogen Peroxide + Pyruvate + Ammonium | peroxisome | 1.4.3.19, 1.4.3.3 | Dao | -
Pyruvate peroxisomal transport via proton symport | Proton [cytoplasm] + Pyruvate [cytoplasm] <=> Proton [peroxisome] + Pyruvate [peroxisome] | several | - | Slc16a1 or Slc16a7 | -

Subsystem: D-alanine metabolism